A KEGG organism pathway
Organism: Rickettsia prowazekii Rp22 (Prokaryotes > Bacteria > Alphaproteobacteria > Rickettsia)
Projected from a reference pathway through KEGG orthologs, so not all of it need apply to this organism.

Genes:
rpoB (rpr22_CDS133): DNA-directed RNA polymerase beta chain [K03043; EC 2.7.7.6]
rpoC (rpr22_CDS134): DNA-directed RNA polymerase beta prime chain [K03046; EC 2.7.7.6]
rpoA (rpr22_CDS614): DNA-directed RNA polymerase alpha chain [K03040; EC 2.7.7.6]
rpoZ (rpr22_CDS556): DNA-directed RNA polymerase omega chain [K03060; EC 2.7.7.6]

This pathway is RNA polymerase - Rickettsia prowazekii Rp22.
KEGG pathway rpq03020
Class: Genetic Information Processing > Transcription
